267747.3 (emmamglass/PATHGENN): Transport
Organism: Cutibacterium acnes KPA171202
33 reactions.
The model file names no subsystems; reactions are grouped by the subsystem or pathway that their identifiers have in BiGG, VMH, KEGG or MetaCyc, so a group may be only a fragment of its pathway.

1. Light_rxn_1
   2 NADPH [cytosol] + O2 [cytosol] + 14 H+ [cytosol] => 2 H2O [extracellular] + 12 H+ [extracellular] + 2 NADP [cytosol]

2. Mitochondrial thiamine pyrophosphate carrier 1
   TPP [extracellular] <=> TPP [cytosol]

3. calcium transport in/out via proton antiporter, EC 2.A.19.-.-
   Ca2+ [extracellular] + H+ [extracellular] <=> Ca2+ [cytosol] + H+ [cytosol]

4. calcium (Ca+2) transport via diffusion (extracellular to periplasm)
   Ca2+ [extracellular] <=> Ca2+ [cytosol]

5. Chloride/Proton Antiport
   2 Cl- [extracellular] + H+ [extracellular] <=> H+ [cytosol] + 2 Cl- [cytosol]

6. Potassium uptake, EC 1.A.1.-.-
   K+ [extracellular] <=> K+ [cytosol]

7. Transport of dethiobiotin, mitochondrial
   Dethiobiotin [extracellular] <=> Dethiobiotin [cytosol]

8. Nitrite Reductase, EC 1.7.2.2
   3 mql7 [extracellular] + H+ [extracellular] + Nitrite [extracellular] <=> 3 Menaquinone 7 [cytosol] + 2 H2O [cytosol] + NH3 [cytosol]

9. Co(III) Reductase: S. oneidensis
   2 Co3+ [extracellular] + mql7 [extracellular] <=> 2 H+ [cytosol] + 2 Co2+ [cytosol] + Menaquinone 7 [cytosol]

10. cobalt (Co+2) transport out via proton antiport (periplasm)
   H+ [extracellular] + Co2+ [extracellular] <=> H+ [cytosol] + Co2+ [cytosol]

11. manganese transport in via proton symport, EC 2.A.55.-.-
   Mn2+ [extracellular] + H+ [extracellular] <=> Mn2+ [cytosol] + H+ [cytosol]

12. magnesium transport in/out via permease (no H+), EC 1.A.35.-.-
   Mg [extracellular] <=> Mg [cytosol]

13. -
   L-Glutamate [extracellular] + L-Proline [extracellular] <=> L-Glutamate [cytosol] + L-Proline [cytosol]

14. sodium independent glutamine/arginine exchange
   L-Arginine [extracellular] + L-Glutamine [extracellular] <=> L-Arginine [cytosol] + L-Glutamine [cytosol]

15. Cotransport of L-histidine and H+
   2 H+ [extracellular] + 2 L-Histidine [extracellular] <=> 2 H+ [cytosol] + 2 L-Histidine [cytosol]

16. L-Isoleucine Transport In Via Sodium Symport
   L-Isoleucine [extracellular] + Na+ [extracellular] <=> L-Isoleucine [cytosol] + Na+ [cytosol]

17. L-lysine transport via diffusion (extracellular to periplasm)
   L-Lysine [extracellular] <=> L-Lysine [cytosol]

18. Cotransport of L-leucine and H+
   2 H+ [extracellular] + 2 L-Leucine [extracellular] <=> 2 H+ [cytosol] + 2 L-Leucine [cytosol]

19. Cotransport of L-glycine and H+
   2 Glycine [extracellular] + 2 H+ [extracellular] <=> 2 Glycine [cytosol] + 2 H+ [cytosol]

20. Cotransport of L-methionine and H+
   2 L-Methionine [extracellular] + 2 H+ [extracellular] <=> 2 L-Methionine [cytosol] + 2 H+ [cytosol]

21. Trans-Rxnbwi-115362.Ce.Maizeexp.Val_Val
   L-Valine [extracellular] <=> L-Valine [cytosol]

22. glucose 1-dehydrogenase (NADP) extracellular
   NADP [cytosol] + D-Glucose [extracellular] <=> NADPH [cytosol] + H+ [cytosol] + Gluconolactone [cytosol]

23. Trans-Rxnbwi-115637.Ce.Maizeexp.Tyr_Tyr, EC 2.A.3.1.-
   L-Tyrosine [extracellular] + H+ [extracellular] <=> H+ [cytosol] + L-Tyrosine [cytosol]

24. Ferric Iron Updtake (Oxidizing), Plasma Membrane
   O2 [extracellular] + 4 H+ [extracellular] + 4 Fe2+ [extracellular] <=> 2 H2O [cytosol] + 4 fe3 [cytosol]

25. Cotransport of L-cysteine and H+
   2 H+ [extracellular] + 2 L-Cysteine [extracellular] <=> 2 H+ [cytosol] + 2 L-Cysteine [cytosol]

26. Cotransport of L-phenylalanine and H+
   2 L-Phenylalanine [extracellular] + 2 H+ [extracellular] <=> 2 L-Phenylalanine [cytosol] + 2 H+ [cytosol]

27. Trans-Rxnavi-26568.Ce
   O2 [extracellular] <=> O2 [cytosol]

28. tryptophan uptake
   L-Tryptophan [extracellular] <=> L-Tryptophan [cytosol]

29. Asparagine/Na+ symporter
   L-Asparagine [extracellular] + Na+ [extracellular] <=> L-Asparagine [cytosol] + Na+ [cytosol]

30. Cotransport of L-serine and H+
   2 L-Serine [extracellular] + 2 H+ [extracellular] <=> 2 L-Serine [cytosol] + 2 H+ [cytosol]

31. Trans-Rxnbwi-115637.Ce.Maizeexp.Thr_Thr
   H+ [extracellular] + L-Threonine [extracellular] <=> H+ [cytosol] + L-Threonine [cytosol]

32. Aspartate:Na+ symporter
   L-Aspartate [extracellular] + Na+ [extracellular] <=> L-Aspartate [cytosol] + Na+ [cytosol]

33. Cotransport of L-alanine and H+
   2 L-Alanine [extracellular] + 2 H+ [extracellular] <=> 2 L-Alanine [cytosol] + 2 H+ [cytosol]